A KEGG organism pathway
Organism: Streptococcus agalactiae CNCTC 10/84 (Prokaryotes > Bacteria > Bacilli > Streptococcus)
Projected from a reference pathway through KEGG orthologs, so not all of it need apply to this organism.

Reactions
* Hydrogen sulfide => L-Cysteine. O-Acetyl-L-serine + Hydrogen sulfide <=> L-Cysteine + Acetate (R00897, EC 2.5.1.47). Catalysed by cysteine synthase: cysK (W903_0388).

Name of this pathway: Sulfur cycle - Streptococcus agalactiae CNCTC 10/84
KEGG pathway sagn01320
Class: Pathway map

Modules complete in this genome
* Cysteine biosynthesis, serine => cysteine (M00021)
